Peptide metabolism in Enterococcus faecium 1231408
Subsystem of AGORA2 Enterococcus faecium 1231408, a genome-scale metabolic model of Enterococcus faecium 1231408, version 2.01. It holds 18 reactions and 3 genes.

- L-alanyl-L-aspartate + H2O <=> L-alanine + L-aspartate in the cytosol. Hydrolysis of L-alanyl-L-aspartate (EC 3.4.11.23), encoded by EFUG_RS13475 or EFUG_RS13235 or EFUG_RS15720. MetaNetX MNXR63966.
- L-alanyl-L-glutamine + H2O <=> L-alanine + L-glutamine in the cytosol. Hydrolysis of L-alanyl-L-glutamine (EC 3.4.11.23), encoded by EFUG_RS13475 or EFUG_RS13235 or EFUG_RS15720. MetaNetX MNXR63967.
- L-alanyl-L-glutamate + H2O <=> L-alanine + L-glutamate in the cytosol. Hydrolysis of L-alanyl-L-glutamate (EC 3.4.11.23), encoded by EFUG_RS13475 or EFUG_RS13235 or EFUG_RS15720. MetaNetX MNXR46338.
- L-alanylglycine + H2O <=> L-alanine + Glycine in the cytosol. Hydrolysis of L-alanylglycine (EC 3.4.11.23), encoded by EFUG_RS13475 or EFUG_RS13235 or EFUG_RS15720. MetaNetX MNXR63968.
- L-alanyl-L-histidine + H2O <=> L-alanine + L-histidine in the cytosol. Hydrolysis of L-alanyl-L-histidine (EC 3.4.11.23), encoded by EFUG_RS13475 or EFUG_RS13235 or EFUG_RS15720. MetaNetX MNXR63969.
- L-alanyl-L-leucine + H2O <=> L-alanine + L-leucine in the cytosol. Hydrolysis of L-alanyl-L-leucine (EC 3.4.11.23), encoded by EFUG_RS13475 or EFUG_RS13235 or EFUG_RS15720. MetaNetX MNXR14387.
- L-alanyl-L-threonine + H2O <=> L-alanine + L-threonine in the cytosol. Hydrolysis of L-alanyl-L-threonine (EC 3.4.11.23), encoded by EFUG_RS13475 or EFUG_RS13235 or EFUG_RS15720. MetaNetX MNXR80879.
- H2O + L-methionyl-L-alanine <=> L-alanine + L-methionine in the cytosol. Hydrolysis of L-methionyl-L-alanine (EC 3.4.11.23), encoded by EFUG_RS13475 or EFUG_RS13235 or EFUG_RS15720. MetaNetX MNXR80876.
- Glycyl-L-methionine + H2O <=> Glycine + L-methionine in the cytosol. Hydrolysis of Glycyl-L-methionine (EC 3.4.11.23), encoded by EFUG_RS13475 or EFUG_RS13235 or EFUG_RS15720. MetaNetX MNXR63965.
- Glycyl-L-asparagine + H2O <=> L-asparagine + Glycine in the cytosol. Hydrolysis of Glycyl-L-asparagine (EC 3.4.11.23), encoded by EFUG_RS13475 or EFUG_RS13235 or EFUG_RS15720. MetaNetX MNXR63971.
- Glycyl-L-aspartate + H2O <=> L-aspartate + Glycine in the cytosol. Hydrolysis of Glycyl-L-aspartate (EC 3.4.11.23), encoded by EFUG_RS13475 or EFUG_RS13235 or EFUG_RS15720. MetaNetX MNXR63975.
- Glycyl-L-glutamine + H2O <=> L-glutamine + Glycine in the cytosol. Hydrolysis of Glycyl-L-glutamine (EC 3.4.11.23), encoded by EFUG_RS13475 or EFUG_RS13235 or EFUG_RS15720. MetaNetX MNXR63972.
- Glycyl-L-glutamate + H2O <=> L-glutamate + Glycine in the cytosol. Hydrolysis of Glycyl-L-glutamate (EC 3.4.11.23), encoded by EFUG_RS13475 or EFUG_RS13235 or EFUG_RS15720. MetaNetX MNXR63973.
- Glycylleucine + H2O <=> Glycine + L-leucine in the cytosol. Hydrolysis of Glycylleucine (EC 3.4.11.2), encoded by EFUG_RS13475 or EFUG_RS13235 or EFUG_RS15720. MetaNetX MNXR100349.
- Glycylphenylalanine + H2O <=> Glycine + L-phenylalanine in the cytosol. Hydrolysis of Glycylphenylalanine (EC 3.4.11.2), encoded by EFUG_RS13475 or EFUG_RS13235 or EFUG_RS15720. MetaNetX MNXR100357.
- Glycylproline + H2O <=> Glycine + L-proline in the cytosol. Hydrolysis of Prolylglycine (EC 3.4.13.18), encoded by EFUG_RS13475 or EFUG_RS13235 or EFUG_RS15720. MetaNetX MNXR100360.
- Glycyl-L-tyrosine + H2O <=> Glycine + L-tyrosine in the cytosol. Hydrolysis of Glycyl-L-tyrosine (EC 3.4.11.23), encoded by EFUG_RS13475 or EFUG_RS13235 or EFUG_RS15720. MetaNetX MNXR29607.
- Gly-Cys + H2O => L-cysteine + Glycine in the cytosol. Gly-Cys aminopeptidase, encoded by EFUG_RS13475 or EFUG_RS13235 or EFUG_RS15720. MetaNetX MNXR29604.